Benzoate degradation - Vreelandella aquamarina SCSIO 43005
KEGG pathway hmd00362
Organism: Vreelandella aquamarina SCSIO 43005 (Prokaryotes > Bacteria > other Gammaproteobacteria > Vreelandella)
Derived from the reference map by orthology, which does not show that the pathway is active here.
Class: Metabolism > Xenobiotics biodegradation and metabolism

Reactions:
  2-Oxo-2,3-dihydrofuran-5-acetate => 3-Oxoadipate. 2-Oxo-2,3-dihydrofuran-5-acetate + H2O <=> 3-Oxoadipate (R02991, EC 3.1.1.24). Catalysed by 3-oxoadipate enol-lactonase / 4-carboxymuconolactone decarboxylase: CTT34_17645.
  2-Hydroxymuconate <=> gamma-Oxalocrotonate (R03966, EC 5.3.2.6). Catalysed by 4-oxalocrotonate tautomerase: CTT34_04695.
  3-Oxoadipyl-CoA => Succinyl-CoA + Acetyl-CoA. Succinyl-CoA + Acetyl-CoA <=> CoA + 3-Oxoadipyl-CoA (R00829, EC 2.3.1.16, 2.3.1.174). Catalysed by acetyl-CoA acyltransferase: CTT34_06885; 3-oxoadipyl-CoA thiolase: pcaF (CTT34_17650).
  3,4-Dihydroxybenzoate => 3-Carboxy-cis,cis-muconate. 3,4-Dihydroxybenzoate + Oxygen <=> 3-Carboxy-cis,cis-muconate (R01631, EC 1.13.11.3). Catalysed by protocatechuate 3,4-dioxygenase, alpha subunit: pcaG (CTT34_17635); protocatechuate 3,4-dioxygenase, beta subunit: pcaH (CTT34_17640).
  3-Carboxy-cis,cis-muconate => 2-Carboxy-2,5-dihydro-5-oxofuran-2-acetate. 2-Carboxy-2,5-dihydro-5-oxofuran-2-acetate <=> 3-Carboxy-cis,cis-muconate (R03307, EC 5.5.1.2). Catalysed by 3-carboxy-cis,cis-muconate cycloisomerase: CTT34_17665.
  2-Carboxy-2,5-dihydro-5-oxofuran-2-acetate <=> 2-Oxo-2,3-dihydrofuran-5-acetate. 2-Carboxy-2,5-dihydro-5-oxofuran-2-acetate <=> 2-Oxo-2,3-dihydrofuran-5-acetate + CO2 (R03470, EC 4.1.1.44). Catalysed by 3-oxoadipate enol-lactonase / 4-carboxymuconolactone decarboxylase: CTT34_17645.
  4-Hydroxybenzoate <=> 3,4-Dihydroxybenzoate. 4-Hydroxybenzoate + Oxygen + NADPH + H+ <=> 3,4-Dihydroxybenzoate + NADP+ + H2O (R01298, EC 1.14.13.2). Catalysed by p-hydroxybenzoate 3-monooxygenase: pobA (CTT34_17525).
  3-Hydroxypimeloyl-CoA => 3-Oxopimeloyl-CoA. 3-Hydroxypimeloyl-CoA + NAD+ <=> 3-Oxopimeloyl-CoA + NADH + H+ (R05305, EC 1.1.1.35). Catalysed by 3-hydroxyacyl-CoA dehydrogenase / enoyl-CoA hydratase / 3-hydroxybutyryl-CoA epimerase / enoyl-CoA isomerase: CTT34_06880; 3-hydroxyacyl-CoA dehydrogenase: CTT34_08680.
  3-Oxopimeloyl-CoA => Glutaryl-CoA. 3-Oxopimeloyl-CoA + CoA <=> Glutaryl-CoA + Acetyl-CoA (R05586, EC 2.3.1.16). Catalysed by acetyl-CoA acyltransferase: CTT34_06885.
  Glutaryl-CoA => Crotonoyl-CoA. Glutaryl-CoA + Electron-transferring flavoprotein <=> Crotonoyl-CoA + Reduced electron-transferring flavoprotein + CO2 (R02488, EC 1.3.8.6). Catalysed by glutaryl-CoA dehydrogenase: CTT34_03670.
  Crotonoyl-CoA => (S)-3-Hydroxybutanoyl-CoA. (S)-3-Hydroxybutanoyl-CoA <=> Crotonoyl-CoA + H2O (R03026, EC 4.2.1.17). Catalysed by 3-hydroxyacyl-CoA dehydrogenase / enoyl-CoA hydratase / 3-hydroxybutyryl-CoA epimerase / enoyl-CoA isomerase: CTT34_06880.
  (S)-3-Hydroxybutanoyl-CoA => Acetoacetyl-CoA. (S)-3-Hydroxybutanoyl-CoA + NADP+ <=> Acetoacetyl-CoA + NADPH + H+ (R01976, EC 1.1.1.157). Catalysed by 3-hydroxybutyryl-CoA dehydrogenase: CTT34_04885, CTT34_08625.
  Acetoacetyl-CoA => Acetyl-CoA. 2 Acetyl-CoA <=> CoA + Acetoacetyl-CoA (R00238, EC 2.3.1.16, 2.3.1.9). Catalysed by acetyl-CoA C-acetyltransferase: CTT34_01875, CTT34_06760, CTT34_17605; acetyl-CoA acyltransferase: CTT34_06885.
  Glutaconyl-1-CoA => Crotonoyl-CoA. Glutaconyl-1-CoA <=> Crotonoyl-CoA + CO2 (R03028, EC 1.3.8.6, 7.2.4.5). Catalysed by carboxybiotin decarboxylase: CTT34_03835.
